A KEGG organism pathway
Organism: Mycolicibacterium neoaurum VKM Ac-1815D (Prokaryotes > Bacteria > Actinomycetota > Mycolicibacterium)
Genes are placed on KEGG's reference pathway by orthology. The organism may not use every step.

## Reactions
L-Glutamate => gamma-L-Glutamyl-L-cysteine. ATP + L-Glutamate + L-Cysteine <=> ADP + Orthophosphate + gamma-L-Glutamyl-L-cysteine (R00894, EC 6.3.2.2). Catalysed by glutamate---cysteine ligase: D174_25570; glutamate---cysteine ligase / carboxylate-amine ligase: D174_01360, D174_05035.
5-Oxoproline => L-Glutamate. ATP + 5-Oxoproline + 2 H2O <=> ADP + Orthophosphate + L-Glutamate (R00251, EC 3.5.2.9). Catalysed by 5-oxoprolinase (ATP-hydrolysing) subunit A: D174_24790.
Glutathione => Glutathione disulfide. Hydrogen peroxide + 2 Glutathione <=> Glutathione disulfide + 2 H2O (R00274, EC 1.11.1.9). Catalysed by glutathione peroxidase: D174_23735.
Glutathione => Cys-Gly + L-Glutamate. Glutathione + H2O <=> Cys-Gly + L-Glutamate (R00494, EC 3.4.19.13). Catalysed by gamma-glutamyltranspeptidase / glutathione hydrolase: D174_06795.
Cys-Gly => Glycine + L-Cysteine. Cys-Gly + H2O <=> L-Cysteine + Glycine (R00899, EC 3.4.11.1, 3.4.11.2). Catalysed by leucyl aminopeptidase: D174_18055; aminopeptidase N: D174_19555.
Glutathione + L-Amino acid => (5-L-Glutamyl)-L-amino acid + Cys-Gly. Glutathione + L-Amino acid <=> Cys-Gly + (5-L-Glutamyl)-L-amino acid (R01262, EC 2.3.2.2). Catalysed by gamma-glutamyltranspeptidase / glutathione hydrolase: D174_06795.
R-S-Glutathione => R-S-Cysteinylglycine + L-Glutamate. R-S-Glutathione + H2O <=> R-S-Cysteinylglycine + L-Glutamate (R03916, EC 2.3.2.2). Catalysed by gamma-glutamyltranspeptidase / glutathione hydrolase: D174_06795.
R-S-Cysteinylglycine => S-Substituted L-cysteine + Glycine. R-S-Cysteinylglycine + H2O <=> S-Substituted L-cysteine + Glycine (R04951, EC 3.4.11.1, 3.4.11.2). Catalysed by leucyl aminopeptidase: D174_18055; aminopeptidase N: D174_19555.
NADP+ => NADPH. Isocitrate + NADP+ <=> 2-Oxoglutarate + CO2 + NADPH + H+ (R00267, EC 1.1.1.42). Catalysed by isocitrate dehydrogenase: D174_07855.
NADP+ => NADPH. 6-Phospho-D-gluconate + NADP+ <=> D-Ribulose 5-phosphate + CO2 + NADPH + H+ (R01528, EC 1.1.1.44). Catalysed by 6-phosphogluconate dehydrogenase: D174_02170, D174_15770.
NADP+ => NADPH. beta-D-Glucose 6-phosphate + NADP+ <=> D-Glucono-1,5-lactone 6-phosphate + NADPH + H+ (R02736, EC 1.1.1.363, 1.1.1.49). Catalysed by glucose-6-phosphate 1-dehydrogenase: D174_04045, D174_13255.
Putrescine => Spermidine. S-Adenosylmethioninamine + Putrescine <=> 5'-Methylthioadenosine + Spermidine (R01920, EC 2.5.1.16). Catalysed by spermidine synthase: D174_10535.
Cadaverine => Aminopropylcadaverine. S-Adenosylmethioninamine + Cadaverine <=> 5'-Methylthioadenosine + Aminopropylcadaverine (R08359, EC 2.5.1.16). Catalysed by spermidine synthase: D174_10535.

The pathway described above: Glutathione metabolism - Mycolicibacterium neoaurum VKM Ac-1815D
KEGG pathway mne00480
Class: Metabolism > Metabolism of other amino acids
